# Metabolic pathways - Anopheles marshallii (part 8 of 8)
KEGG pathway amrs01100
Organism: Anopheles marshallii (Eukaryotes > Animals > Insects > Diptera)
The steps and any description are KEGG's general ones. This genome's genes are matched to them by orthology.
Only part of this genome's gene assignments is listed here.

Further reactions
- P1,P4-Bis(5'-xanthosyl) tetraphosphate <=> XTP. P1,P4-Bis(5'-xanthosyl) tetraphosphate + H2O <=> XTP + Xanthosine 5'-phosphate (R02805, EC 3.6.1.17). Catalysed by bis(5'-nucleosidyl)-tetraphosphatase: Apf.
- XTP <=> Xanthosine 5'-phosphate. XTP + H2O <=> Xanthosine 5'-phosphate + Diphosphate (R02720, EC 3.6.1.66). Catalysed by XTP/dITP diphosphohydrolase: 128713728.
- 5-Hydroxyindoleacetaldehyde <=> Serotonin. Serotonin + H2O + Oxygen <=> 5-Hydroxyindoleacetaldehyde + Ammonia + Hydrogen peroxide (R02908, EC 1.4.3.4). Catalysed by monoamine oxidase: shps.
- Leukotriene B4 <=> Leukotriene A4. Leukotriene A4 + H2O <=> Leukotriene B4 (R03057, EC 3.3.2.6). Catalysed by leukotriene-A4 hydrolase: 128711118.
- 5(S)-HPETE <=> 5(S)-HETE. 2 Glutathione + 5(S)-HPETE <=> Glutathione disulfide + 5(S)-HETE + H2O (R07034, EC 1.11.1.12). Catalysed by phospholipid-hydroperoxide glutathione peroxidase: 128707985.
- 3-Mercaptolactate <=> Mercaptopyruvate. 3-Mercaptolactate + NAD+ <=> Mercaptopyruvate + NADH + H+ (R03104, EC 1.1.1.27). Catalysed by L-lactate dehydrogenase: 128716161.
- 4-Trimethylammoniobutanal <=> 4-Trimethylammoniobutanoate. 4-Trimethylammoniobutanal + NAD+ + H2O <=> 4-Trimethylammoniobutanoate + NADH + H+ (R03283, EC 1.2.1.3). Catalysed by aldehyde dehydrogenase (NAD+): 128709348, 128715471; aldehyde dehydrogenase family 7 member A1: Aldh7A1.
- 4-Trimethylammoniobutanoate <=> Carnitine. 4-Trimethylammoniobutanoate + 2-Oxoglutarate + Oxygen <=> Carnitine + Succinate + CO2 (R02397, EC 1.14.11.1). Catalysed by gamma-butyrobetaine dioxygenase: 128711105.
- Protein lysine <=> Procollagen 5-hydroxy-L-lysine. Protein lysine + 2-Oxoglutarate + Oxygen <=> Procollagen 5-hydroxy-L-lysine + Succinate + CO2 (R03376, EC 1.14.11.4). Catalysed by procollagen-lysine,2-oxoglutarate 5-dioxygenase, invertebrate: Plod (128708045).
- Procollagen 5-hydroxy-L-lysine <=> 5-(D-Galactosyloxy)-L-lysine-procollagen. UDP-alpha-D-galactose + Procollagen 5-hydroxy-L-lysine <=> UDP + 5-(D-Galactosyloxy)-L-lysine-procollagen (R03380, EC 2.4.1.50). Catalysed by collagen beta-1,O-galactosyltransferase: 128707118.
- L-Hydroxylysine <=> 5-Phosphooxy-L-lysine. GTP + L-Hydroxylysine <=> GDP + 5-Phosphooxy-L-lysine (R03378, EC 2.7.1.81). Catalysed by hydroxylysine kinase: 128708110.
- 1-(1-Alkenyl)-sn-glycero-3-phosphoethanolamine <=> sn-Glycero-3-phosphoethanolamine. 1-(1-Alkenyl)-sn-glycero-3-phosphoethanolamine + H2O <=> Aldehyde + sn-Glycero-3-phosphoethanolamine (R03415, EC 3.3.2.2). Catalysed by alkenylglycerophosphocholine hydrolase: 128711242.
- Phylloquinone <=> Vitamin K1 epoxide. Phylloquinone + Oxidized dithiothreitol + H2O <=> Vitamin K1 epoxide + Dithiothreitol (R03511, EC 1.17.4.4). Catalysed by vitamin-K-epoxide reductase (warfarin-sensitive): Vkor (128712263).
- Vitamin K1 epoxide <=> Phylloquinol. Gla protein + Vitamin K1 epoxide + H2O <=> Gla protein precursor + Phylloquinol + CO2 + Oxygen (R05144, EC 4.1.1.90). Catalysed by vitamin K-dependent gamma-carboxylase: 128713055.
- 2-Hydroxyglutarate <=> 2-Oxoglutarate. 2-Hydroxyglutarate + FAD <=> 2-Oxoglutarate + FADH2 (R03534, EC 1.1.99.2). Catalysed by 2-hydroxyglutarate dehydrogenase: L2HGDH (128714282).
- Carbamate <=> Carbamoyl phosphate. ATP + Carbamate <=> ADP + Carbamoyl phosphate (R01395, EC 6.3.5.5). Catalysed by carbamoyl-phosphate synthase / aspartate carbamoyltransferase / dihydroorotase: rudimentary.
- Selenophosphoric acid <=> L-Selenocysteinyl-tRNA(Sec). O-Phosphoseryl-tRNA(Sec) + Selenophosphoric acid + H2O <=> L-Selenocysteinyl-tRNA(Sec) + 2 Orthophosphate (R08224, EC 2.9.1.2). Catalysed by O-phospho-L-seryl-tRNASec:L-selenocysteinyl-tRNA synthase: 128706825.
- Linoleate <=> Phosphatidylcholine. Phosphatidylcholine + H2O <=> 1-Acyl-sn-glycero-3-phosphocholine + Linoleate (R07064, EC 3.1.1.4). Catalysed by calcium-independent phospholipase A2: iPLA2-VIA.
- Glutaminyl-tRNA <=> L-Glutamine. ATP + L-Glutamine + tRNA(Gln) <=> AMP + Diphosphate + Glutaminyl-tRNA (R03652, EC 6.1.1.18). Catalysed by glutaminyl-tRNA synthetase: GlnRS (128711191).
- L-Dopachrome <=> 5,6-Dihydroxyindole-2-carboxylate (R03673, EC 5.3.3.12). Catalysed by dopachrome tautomerase: 128710307.
- 2-Dehydro-3-deoxy-L-fuconate <=> L-Fuconate. L-Fuconate <=> 2-Dehydro-3-deoxy-L-fuconate + H2O (R03688, EC 4.2.1.68). Catalysed by L-fuconate dehydratase: 128711243.
- Aminoacetone <=> Methylglyoxal. Aminoacetone + H2O + Oxygen <=> Methylglyoxal + Ammonia + Hydrogen peroxide (R02529, EC 1.4.3.4). Catalysed by monoamine oxidase: shps.
- Tryparedoxin <=> Tryparedoxin disulfide. 2'-Deoxyribonucleoside diphosphate + Tryparedoxin disulfide + H2O <=> Ribonucleoside diphosphate + Tryparedoxin (R08363, EC 1.17.4.1). Catalysed by ribonucleoside-diphosphate reductase subunit M1: RnrL; ribonucleoside-diphosphate reductase subunit M2: RnrS.
- Protein lysine <=> Protein N6-methyl-L-lysine. Protein lysine + S-Adenosyl-L-methionine <=> Protein N6-methyl-L-lysine + S-Adenosyl-L-homocysteine (R03875, EC 2.1.1.354, 2.1.1.355, 2.1.1.356, 2.1.1.357, 2.1.1.360, 2.1.1.361, 2.1.1.367, 2.1.1.60). Catalysed by [histone H3]-lysine9 N-methyltransferase (ecotropic virus integration site 1 protein): 128711226; [histone H3]-lysine4 N-trimethyltransferase ASH1L: ash1 (128719722); [histone H3]-lysine4 N-trimethyltransferase MLL1: trx (128710292); [histone H3]-lysine9 N-trimethyltransferase EHMT: G9a (128719784); [histone H3]-lysine4 N-trimethyltransferase SETD1: Set1 (128719290); [histone H3]-lysine36 N-dimethyltransferase NSD2: NSD (128718146); [histone H3]-lysine4/36 N-trimethyltransferase SMYD: Smyd3 (128716268); [histone H3]-lysine79 N-trimethyltransferase: gpp (128717892); [histone H4]-lysine20 N-methyltransferase SETD8: Set8 (128708371); [histone H3]-lysine27 N-trimethyltransferase EZH2: E(z) (128715350); calmodulin-lysine N-methyltransferase: 128714371.
- Protein N6-methyl-L-lysine <=> Protein N6,N6-dimethyl-L-lysine. S-Adenosyl-L-methionine + Protein N6-methyl-L-lysine <=> S-Adenosyl-L-homocysteine + Protein N6,N6-dimethyl-L-lysine (R04866, EC 2.1.1.354, 2.1.1.355, 2.1.1.356, 2.1.1.357, 2.1.1.360, 2.1.1.362, 2.1.1.60). Catalysed by [histone H3]-lysine4 N-trimethyltransferase ASH1L: ash1; [histone H3]-lysine4 N-trimethyltransferase MLL1: trx; [histone H3]-lysine9 N-trimethyltransferase EHMT: G9a; [histone H3]-lysine4 N-trimethyltransferase SETD1: Set1; [histone H3]-lysine36 N-dimethyltransferase NSD2: NSD; [histone H3]-lysine4/36 N-trimethyltransferase SMYD: Smyd3; [histone H3]-lysine79 N-trimethyltransferase: gpp; [histone H4]-N-methyl-L-lysine20 N-methyltransferase: Hmt4-20 (128714840); [histone H3]-lysine27 N-trimethyltransferase EZH2: E(z); calmodulin-lysine N-methyltransferase: 128714371.
- Protein N6,N6-dimethyl-L-lysine <=> Protein N6,N6,N6-trimethyl-L-lysine. S-Adenosyl-L-methionine + Protein N6,N6-dimethyl-L-lysine <=> S-Adenosyl-L-homocysteine + Protein N6,N6,N6-trimethyl-L-lysine (R04867, EC 2.1.1.354, 2.1.1.355, 2.1.1.356, 2.1.1.360, 2.1.1.60). Catalysed by [histone H3]-lysine4 N-trimethyltransferase ASH1L: ash1; [histone H3]-lysine4 N-trimethyltransferase MLL1: trx; [histone H3]-lysine9 N-trimethyltransferase EHMT: G9a; [histone H3]-lysine4 N-trimethyltransferase SETD1: Set1; [histone H3]-lysine36 N-dimethyltransferase NSD2: NSD; [histone H3]-lysine4/36 N-trimethyltransferase SMYD: Smyd3; [histone H3]-lysine79 N-trimethyltransferase: gpp; [histone H3]-lysine27 N-trimethyltransferase EZH2: E(z); calmodulin-lysine N-methyltransferase: 128714371.
- Glutaminyl-tRNA <=> L-Glutamyl-tRNA(Gln). Glutaminyl-tRNA + L-Glutamate + Orthophosphate + ADP <=> L-Glutamyl-tRNA(Gln) + L-Glutamine + ATP + H2O (R03905, EC 6.3.5.7). Catalysed by aspartyl-tRNA(Asn)/glutamyl-tRNA(Gln) amidotransferase subunit A: GatA (128708154); aspartyl-tRNA(Asn)/glutamyl-tRNA(Gln) amidotransferase subunit B: GatB (128717145); aspartyl-tRNA(Asn)/glutamyl-tRNA(Gln) amidotransferase subunit C: GatC (128718770).
- 3-Hydroxyisovaleryl-CoA <=> 3-Methylcrotonyl-CoA. 3-Hydroxyisovaleryl-CoA <=> 3-Methylcrotonyl-CoA + H2O (R04137, EC 4.2.1.17). Catalysed by enoyl-CoA hydratase: Echs1; enoyl-CoA hydratase / long-chain 3-hydroxyacyl-CoA dehydrogenase: Mtpalpha.
- (2S,3S)-3-Hydroxy-2-methylbutanoyl-CoA <=> 2-Methylacetoacetyl-CoA. (2S,3S)-3-Hydroxy-2-methylbutanoyl-CoA + NAD+ <=> 2-Methylacetoacetyl-CoA + NADH + H+ (R04203, EC 1.1.1.178, 1.1.1.35). Catalysed by 3-hydroxyacyl-CoA dehydrogenase / 3-hydroxy-2-methylbutyryl-CoA dehydrogenase: scu (128707205).
- (2S,3S)-3-Hydroxy-2-methylbutanoyl-CoA <=> 2-Methylbut-2-enoyl-CoA. (2S,3S)-3-Hydroxy-2-methylbutanoyl-CoA <=> 2-Methylbut-2-enoyl-CoA + H2O (R04204, EC 4.2.1.17). Catalysed by enoyl-CoA hydratase: Echs1; enoyl-CoA hydratase / long-chain 3-hydroxyacyl-CoA dehydrogenase: Mtpalpha.
- 2-Methylbut-2-enoyl-CoA <=> (S)-2-Methylbutanoyl-CoA. (S)-2-Methylbutanoyl-CoA + Acceptor <=> 2-Methylbut-2-enoyl-CoA + Reduced acceptor (R03172, EC 1.3.8.1, 1.3.8.5, 1.3.8.7). Catalysed by butyryl-CoA dehydrogenase: Arc42; acyl-CoA dehydrogenase: Mcad; short-chain 2-methylacyl-CoA dehydrogenase: 128714085.
- 2-Aminoethylphosphonate <=> CMP-2-aminoethylphosphonate. CTP + 2-Aminoethylphosphonate <=> Diphosphate + CMP-2-aminoethylphosphonate (R04247, EC 2.7.7.14). Catalysed by ethanolamine-phosphate cytidylyltransferase: Pect.
- CMP-2-aminoethylphosphonate <=> Diacylglyceryl-2-aminoethylphosphonate. CMP-2-aminoethylphosphonate + 1,2-Diacyl-sn-glycerol <=> CMP + Diacylglyceryl-2-aminoethylphosphonate (R04920, EC 2.7.8.1). Catalysed by choline/ethanolamine phosphotransferase: bbc.
- O-1-Alk-1-enyl-2-acyl-sn-glycero-3-phosphoethanolamine <=> 1-Alkyl-2-acylglycerophosphoethanolamine. 1-Alkyl-2-acylglycerophosphoethanolamine + 2 Ferrocytochrome b5 + Oxygen + 2 H+ <=> O-1-Alk-1-enyl-2-acyl-sn-glycero-3-phosphoethanolamine + 2 Ferricytochrome b5 + 2 H2O (R04571, EC 1.14.19.77). Catalysed by plasmanylethanolamine desaturase: Kua (128712681).
- O-1-Alk-1-enyl-2-acyl-sn-glycero-3-phosphoethanolamine <=> 1-Alkenyl-2-acylglycerol. O-1-Alk-1-enyl-2-acyl-sn-glycero-3-phosphoethanolamine + CMP <=> 1-Alkenyl-2-acylglycerol + CDP-ethanolamine (R07384, EC 2.7.8.1). Catalysed by choline/ethanolamine phosphotransferase: bbc.
- O-1-Alk-1-enyl-2-acyl-sn-glycero-3-phosphoethanolamine <=> 2-Acyl-1-(1-alkenyl)-sn-glycero-3-phosphate. O-1-Alk-1-enyl-2-acyl-sn-glycero-3-phosphoethanolamine + H2O <=> 2-Acyl-1-(1-alkenyl)-sn-glycero-3-phosphate + Ethanolamine (R07385, EC 3.1.4.4). Catalysed by phospholipase D1/2: Pld; phospholipase D3/4: 128707907.
- Phosphatidylinositol-3,4,5-trisphosphate <=> 1-Phosphatidyl-D-myo-inositol 4,5-bisphosphate. ATP + 1-Phosphatidyl-D-myo-inositol 4,5-bisphosphate <=> ADP + Phosphatidylinositol-3,4,5-trisphosphate (R04545, EC 2.7.1.153). Catalysed by phosphatidylinositol-4,5-bisphosphate 3-kinase catalytic subunit alpha/beta/delta: Pi3K92E (128706998).
- 5-Hydroxyindoleacetaldehyde <=> 5-Hydroxyindoleacetate. 5-Hydroxyindoleacetaldehyde + NAD+ + H2O <=> 5-Hydroxyindoleacetate + H+ + NADH (R04903, EC 1.2.1.3). Catalysed by aldehyde dehydrogenase (NAD+): 128709348, 128715471; aldehyde dehydrogenase family 7 member A1: Aldh7A1.
- 5-Hydroxykynurenamine <=> 4,6-Dihydroxyquinoline. 5-Hydroxykynurenamine + H2O + Oxygen <=> 4,6-Dihydroxyquinoline + Ammonia + Hydrogen peroxide + H2O (R04908, EC 1.4.3.4). Catalysed by monoamine oxidase: shps.
- 5-Hydroxykynurenamine <=> 5-Hydroxykynurenine. 5-Hydroxykynurenamine + CO2 <=> 5-Hydroxykynurenine (R04909, EC 4.1.1.28). Catalysed by aromatic-L-amino-acid/L-tryptophan decarboxylase: 128715739.
- Se-Methyl-L-selenocysteine <=> Methaneselenol. Se-Methyl-L-selenocysteine + H2O <=> Pyruvate + Ammonia + Methaneselenol (R09366, EC 4.4.1.1, 4.4.1.13). Catalysed by kynurenine---oxoglutarate transaminase / cysteine-S-conjugate beta-lyase / glutamine---phenylpyruvate transaminase: Kyat; cystathionine gamma-lyase: Cth.
- L-Selenocystathionine <=> Selenohomocysteine. L-Selenocystathionine + H2O <=> Selenohomocysteine + Ammonia + Pyruvate (R04941, EC 4.4.1.13). Catalysed by kynurenine---oxoglutarate transaminase / cysteine-S-conjugate beta-lyase / glutamine---phenylpyruvate transaminase: Kyat.
- L-Selenomethionine <=> Methaneselenol. L-Selenomethionine + H2O <=> Methaneselenol + Ammonia + 2-Oxobutanoate (R04770, EC 4.4.1.1). Catalysed by cystathionine gamma-lyase: Cth.
- D-Urobilinogen <=> Bilirubin beta-diglucuronide. Bilirubin beta-diglucuronide + 2 H2O + 3 Reduced acceptor <=> D-Urobilinogen + 2 D-Glucuronate + 3 Acceptor (R04979, EC 3.2.1.31). Catalysed by beta-glucuronidase: 128709803.
- trans-3-Chloroacrylic acid <=> trans-3-Chloroallyl aldehyde. trans-3-Chloroallyl aldehyde + H2O <=> trans-3-Chloroacrylic acid + 2 H+ (R05237, EC 1.2.1.3). Catalysed by aldehyde dehydrogenase (NAD+): 128709348, 128715471.
- trans-3-Chloroallyl aldehyde <=> trans-3-Chloro-2-propene-1-ol. trans-3-Chloro-2-propene-1-ol + NAD+ <=> trans-3-Chloroallyl aldehyde + NADH + H+ (R05233, EC 1.1.1.1). Catalysed by S-(hydroxymethyl)glutathione dehydrogenase / alcohol dehydrogenase: Fdh.
- cis-3-Chloroacrylic acid <=> cis-3-Chloroallyl aldehyde. cis-3-Chloroallyl aldehyde + H2O <=> cis-3-Chloroacrylic acid + 2 H+ (R05238, EC 1.2.1.3). Catalysed by aldehyde dehydrogenase (NAD+): 128709348, 128715471.
- cis-3-Chloroallyl aldehyde <=> cis-3-Chloro-2-propene-1-ol. cis-3-Chloro-2-propene-1-ol + NAD+ <=> cis-3-Chloroallyl aldehyde + NADH + H+ (R05234, EC 1.1.1.1). Catalysed by S-(hydroxymethyl)glutathione dehydrogenase / alcohol dehydrogenase: Fdh.
- Chloroacetic acid <=> Chloroacetaldehyde. Chloroacetaldehyde + NAD+ + H2O <=> Chloroacetic acid + NADH + H+ (R05286, EC 1.2.1.3). Catalysed by aldehyde dehydrogenase (NAD+): 128709348, 128715471.
- Reduced riboflavin <=> Riboflavin. Reduced riboflavin + NADP+ <=> Riboflavin + NADPH + H+ (R05707, EC 1.5.1.30). Catalysed by biliverdin reductase / flavin reductase: 128707374.
- 1-Phosphatidyl-1D-myo-inositol 3,5-bisphosphate <=> 1-Phosphatidyl-1D-myo-inositol 3-phosphate. ATP + 1-Phosphatidyl-1D-myo-inositol 3-phosphate <=> ADP + 1-Phosphatidyl-1D-myo-inositol 3,5-bisphosphate (R05802, EC 2.7.1.150). Catalysed by 1-phosphatidylinositol-3-phosphate 5-kinase: fab1 (128712047).
- Forssman antigen <=> Globoside. H2O + Forssman antigen <=> N-Acetyl-D-galactosamine + Globoside (R05966, EC 3.2.1.49). Catalysed by alpha-N-acetylgalactosaminidase: 128715895.
- L-Allothreonine <=> Glycine. L-Allothreonine <=> Glycine + Acetaldehyde (R06171, EC 4.1.2.48). Catalysed by threonine aldolase: 128709820.
- 15(S)-HPETE <=> (15S)-15-Hydroxy-5,8,11-cis-13-trans-eicosatetraenoate. 2 Glutathione + 15(S)-HPETE <=> Glutathione disulfide + (15S)-15-Hydroxy-5,8,11-cis-13-trans-eicosatetraenoate + H2O (R07035, EC 1.11.1.12). Catalysed by phospholipid-hydroperoxide glutathione peroxidase: 128707985.
- 1-(1-Alkenyl)-sn-glycero-3-phosphoethanolamine <=> O-1-Alk-1-enyl-2-acyl-sn-glycero-3-phosphoethanolamine. O-1-Alk-1-enyl-2-acyl-sn-glycero-3-phosphoethanolamine + H2O <=> 1-(1-Alkenyl)-sn-glycero-3-phosphoethanolamine + Carboxylate (R07379, EC 3.1.1.4). Catalysed by calcium-independent phospholipase A2: iPLA2-VIA.
- 9-cis-Retinol <=> 9-cis-Retinal. 9-cis-Retinol + NADP+ <=> 9-cis-Retinal + NADPH + H+ (R08383, EC 1.1.1.-). Catalysed by dehydrogenase/reductase SDR family member 4: Dhrs4.
- N-Acetyl-D-galactosamine <=> N-Acetyl-alpha-D-galactosamine 1-phosphate. N-Acetyl-D-galactosamine + ATP <=> N-Acetyl-alpha-D-galactosamine 1-phosphate + ADP (R08967, EC 2.7.1.157). Catalysed by N-acetylgalactosamine kinase: 128712189, 128713116.
- FADH2 <=> FAD. FAD + NADPH + H+ <=> FADH2 + NADP+ (R09520, EC 1.5.1.30). Catalysed by biliverdin reductase / flavin reductase: 128707374.
- Phosphatidylinositol-3,4,5-trisphosphate <=> 1-Phosphatidyl-1D-myo-inositol 3,4-bisphosphate. Phosphatidylinositol-3,4,5-trisphosphate + H2O <=> 1-Phosphatidyl-1D-myo-inositol 3,4-bisphosphate + Orthophosphate (R09827, EC 3.1.3.36). Catalysed by inositol polyphosphate 5-phosphatase INPP5B/F: Ocrl; inositol polyphosphate 5-phosphatase INPP5E: INPP5E; synaptojanin: Synj.
- Leukotriene C4 <=> Leukotriene D4. Leukotriene C4 + H2O <=> Leukotriene D4 + L-Glutamate (R09875, EC 3.4.19.14). Catalysed by gamma-glutamyltranspeptidase / glutathione hydrolase / leukotriene-C4 hydrolase: 128712605.
- 2,3-Epoxymenaquinone <=> Menaquinol. 2,3-Epoxymenaquinone + Gla protein + H2O <=> Menaquinol + Gla protein precursor + CO2 + Oxygen (R09991, EC 4.1.1.90). Catalysed by vitamin K-dependent gamma-carboxylase: 128713055.
- 2,3-Epoxymenaquinone <=> Menaquinone. 2,3-Epoxymenaquinone + Dithiothreitol <=> Menaquinone + Oxidized dithiothreitol + H2O (R09992, EC 1.17.4.4). Catalysed by vitamin-K-epoxide reductase (warfarin-sensitive): Vkor.
- Very-long-chain (3R)-3-hydroxyacyl-CoA <=> Very-long-chain 3-oxoacyl-CoA. Very-long-chain (3R)-3-hydroxyacyl-CoA + NADP+ <=> Very-long-chain 3-oxoacyl-CoA + NADPH + H+ (R10826, EC 1.1.1.330). Catalysed by 17beta-estradiol 17-dehydrogenase / very-long-chain 3-oxoacyl-CoA reductase: spidey.
- 1-Phosphatidyl-1D-myo-inositol 3,5-bisphosphate <=> 1-Phosphatidyl-1D-myo-inositol 5-phosphate. 1-Phosphatidyl-1D-myo-inositol 3,5-bisphosphate + H2O <=> 1-Phosphatidyl-1D-myo-inositol 5-phosphate + Orthophosphate (R10928, EC 3.1.3.95). Catalysed by myotubularin-related protein 1/2: mtm (128713566); myotubularin-related protein 3/4: 128719295; myotubularin-related protein 6/7/8: Mtmr6 (128711464); myotubularin-related protein 14: EDTP (128712205).
- (S)-2-Aminobutanoate <=> 2-Oxobutanoate. (S)-2-Aminobutanoate + 2-Oxoglutarate <=> 2-Oxobutanoate + L-Glutamate (R10991, EC 2.6.1.42). Catalysed by branched-chain amino acid aminotransferase: Bcat.
- (S)-2-Aminobutanoate <=> 2-Oxobutanoate. L-Alanine + 2-Oxobutanoate <=> Pyruvate + (S)-2-Aminobutanoate (R10992, EC 2.6.1.44). Catalysed by alanine-glyoxylate transaminase / (R)-3-amino-2-methylpropionate-pyruvate transaminase: 128719248.
- (S)-2-Aminobutanoate <=> gamma-L-Glutamyl-L-2-aminobutyrate. ATP + L-Glutamate + (S)-2-Aminobutanoate <=> ADP + Orthophosphate + gamma-L-Glutamyl-L-2-aminobutyrate (R10993, EC 6.3.2.2). Catalysed by glutamate---cysteine ligase catalytic subunit: Gclc; glutamate---cysteine ligase regulatory subunit: Gclm.
- gamma-L-Glutamyl-L-2-aminobutyrate <=> Ophthalmate. ATP + gamma-L-Glutamyl-L-2-aminobutyrate + Glycine <=> ADP + Orthophosphate + Ophthalmate (R10994, EC 6.3.2.3). Catalysed by glutathione synthase: 128707767.
- 1-Phosphatidyl-1D-myo-inositol 3,5-bisphosphate <=> 1-Phosphatidyl-1D-myo-inositol 3-phosphate. 1-Phosphatidyl-1D-myo-inositol 3,5-bisphosphate + H2O <=> 1-Phosphatidyl-1D-myo-inositol 3-phosphate + Orthophosphate (R12124, EC 3.1.3.-). Catalysed by phosphatidylinositol 3,5-bisphosphate 5-phosphatase: FIG4 (128707320).
- Polyprenol <=> Dolichol. Dolichol + NADP+ <=> Polyprenol + NADPH + H+ (R12299, EC 1.3.1.94). Catalysed by 3-oxo-5-alpha-steroid 4-dehydrogenase 3 / polyprenol reductase: 128713836.
- Dolichol <=> Dolichyl phosphate. CTP + Dolichol <=> CDP + Dolichyl phosphate (R01018, EC 2.7.1.108). Catalysed by dolichol kinase: Dolk (128717800).
- Dolichal <=> ditrans,polycis-Polyprenal. Dolichal + NADP+ <=> ditrans,polycis-Polyprenal + NADPH + H+ (R13444, EC 1.3.1.94). Catalysed by 3-oxo-5-alpha-steroid 4-dehydrogenase 3 / polyprenol reductase: 128713836.
- C22972 <=> C22966 + Hexadecanoic acid. C22972 + H2O <=> C22966 + Hexadecanoic acid (R12687, EC 3.-.-.-). Catalysed by GPI inositol-deacylase: 128709191.
- C22966 <=> C22967. C22966 + H2O <=> C22967 + Unsaturated fatty acid (R13395, EC 3.1.1.-). Catalysed by post-GPI attachment to proteins factor 3: PGAP3.
- Acyl-[acyl-carrier protein] + Malonyl-[acyl-carrier protein] <=> 3-Oxoacyl-[acyl-carrier protein] + CO2 + Acyl-carrier protein (R02768, EC 2.3.1.179). Catalysed by 3-oxoacyl-[acyl-carrier-protein] synthase II: 128719935.

Other genes on the map
- RFeSP (128715622): ubiquinol-cytochrome c reductase iron-sulfur subunit [K00411; EC 7.1.1.8]
- CYTB (73620828): ubiquinol-cytochrome c reductase cytochrome b subunit [K00412]
- Cyt-c1 (128716215): ubiquinol-cytochrome c reductase cytochrome c1 subunit [K00413]
- UQCR-C2 (128711179): ubiquinol-cytochrome c reductase core subunit 2 [K00415]
- UQCR-11 (128719309): ubiquinol-cytochrome c reductase subunit 6 [K00416]
- UQCR-Q (128719673): ubiquinol-cytochrome c reductase subunit 8 [K00418]
- ox (128713785): ubiquinol-cytochrome c reductase subunit 9 [K00419]
- UQCR-6.4 (128707717): ubiquinol-cytochrome c reductase subunit 10 [K00420]
- Hsepi (128713458): heparosan-N-sulfate-glucuronate 5-epimerase [K01793; EC 5.1.3.17]
- ATP8 (73620810): F-type H+-transporting ATPase subunit 8 [K02125]
- ATP6 (73620811): F-type H+-transporting ATPase subunit a [K02126]
- ATPsynB (128710296): F-type H+-transporting ATPase subunit b [K02127]
- 128710214: ATP synthase lipid-binding protein, mitochondrial-like [K02128]
- 128718215: LOW QUALITY PROTEIN: ATP synthase lipid-binding protein, mitochondrial-like [K02128]
- ATPsynE (128711588): F-type H+-transporting ATPase subunit e [K02129]
- ATPsynF (128715352): F-type H+-transporting ATPase subunit f [K02130]
- ATPsynCF6 (128719731): F-type H+-transporting ATPase subunit 6 [K02131]
- blw (128714363): F-type H+-transporting ATPase subunit alpha [K02132]
- 128710072: ATP synthase subunit beta, mitochondrial-like [K02133; EC 7.1.2.2]
- ATPsyndelta (128711299): F-type H+-transporting ATPase subunit delta [K02134]
- 128719186: protein stunted-like [K02135]
- ATPsyngamma (128715502): F-type H+-transporting ATPase subunit gamma [K02136]
- ATPsynO (128710245): F-type H+-transporting ATPase subunit O [K02137]
- ATPsynD (128710433): F-type H+-transporting ATPase subunit d [K02138]
- ATPsynG (128710984): F-type H+-transporting ATPase subunit g [K02140]
- VhaSFD (128715052): V-type H+-transporting ATPase subunit H [K02144]
- 128719894: V-type H+-transporting ATPase subunit A [K02145; EC 7.1.2.2]
- 128719958: V-type proton ATPase subunit d 1-like [K02146]
- Vha55 (128719980): V-type H+-transporting ATPase subunit B [K02147]
- Vha44 (128715441): V-type H+-transporting ATPase subunit C [K02148]
- Vha36-1 (128715595): V-type H+-transporting ATPase subunit D [K02149]
- Vha26 (128707280): V-type H+-transporting ATPase subunit E [K02150]
- Vha14-1 (128710504): V-type H+-transporting ATPase subunit F [K02151]
- 128712053: V-type proton ATPase subunit G-like [K02152]
- 128709153: V-type H+-transporting ATPase subunit e [K02153]
- 128707682: V-type proton ATPase 116 kDa subunit a 1-like [K02154]
- Vha16-1 (128708993): V-type H+-transporting ATPase 16kDa proteolipid subunit [K02155]
- COX1 (73620805): cytochrome c oxidase subunit 1 [K02256; EC 7.1.1.9]
- Cox11 (128708166): cytochrome c oxidase assembly protein subunit 11 [K02258]
- COX3 (73620812): cytochrome c oxidase subunit 3 [K02262]
- 128714994: cytochrome c oxidase subunit 4 [K02263]
- COX5A (128709644): cytochrome c oxidase subunit 5a [K02264]
- 128710970: cytochrome c oxidase subunit 5b [K02265]
- COX6B (128714499): cytochrome c oxidase subunit 6b [K02267]
- 128713440: cytochrome c oxidase subunit 6c [K02268]
- 128713317: cytochrome c oxidase subunit 7c [K02272]
- sfl (128711521): heparan sulfate N-deacetylase/N-sulfotransferase NDST2 [K02577; EC 3.5.1.-, 2.8.2.8]
- 128713879: MFS transporter, PAT family, solute carrier family 33 (acetyl-CoA transportor), member 1 [K03372; EC 2.3.1.-]
- VhaPPA1-1 (128711287): V-type H+-transporting ATPase 21kDa proteolipid subunit [K03661]
- VhaAC45 (128707339): V-type H+-transporting ATPase S1 subunit [K03662]
- ND-18 (128711743): NADH dehydrogenase (ubiquinone) Fe-S protein 4 [K03937]
- ND-15 (128711395): NADH dehydrogenase (ubiquinone) Fe-S protein 5 [K03938]
- ND-13A (128711953): NADH dehydrogenase (ubiquinone) Fe-S protein 6 [K03939]
- ND-MWFE (128712222): NADH dehydrogenase (ubiquinone) 1 alpha subcomplex subunit 1 [K03945]
- ND-B8 (128707115): NADH dehydrogenase (ubiquinone) 1 alpha subcomplex subunit 2 [K03946]
- ND-MLRQ (128719963): NADH dehydrogenase (ubiquinone) 1 alpha subcomplex subunit 4 [K03948]
- ND-13B (128711947): NADH dehydrogenase (ubiquinone) 1 alpha subcomplex subunit 5 [K03949]
- ND-B14 (128706676): NADH dehydrogenase (ubiquinone) 1 alpha subcomplex subunit 6 [K03950]
- 128706824: NADH dehydrogenase (ubiquinone) 1 alpha subcomplex subunit 7 [K03951]
- ND-19 (128711414): NADH dehydrogenase (ubiquinone) 1 alpha subcomplex subunit 8 [K03952]
- ND-39 (128718986): NADH dehydrogenase (ubiquinone) 1 alpha subcomplex subunit 9 [K03953]
- ND-42 (128719149): NADH dehydrogenase (ubiquinone) 1 alpha subcomplex subunit 10 [K03954]
- ND-ACP (128709587): NADH dehydrogenase (ubiquinone) 1 alpha/beta subcomplex 1, acyl-carrier protein [K03955]
- ND-B14.7 (128713988): NADH dehydrogenase (ubiquinone) 1 alpha subcomplex subunit 11 [K03956]
- ND-MNLL (128707663): NADH dehydrogenase (ubiquinone) 1 beta subcomplex subunit 1 [K03957]
- 128707698: NADH dehydrogenase (ubiquinone) 1 beta subcomplex subunit 2 [K03958]
- ND-B12 (128719800): NADH dehydrogenase (ubiquinone) 1 beta subcomplex subunit 3 [K03959]
- ND-B15 (128707127): NADH dehydrogenase (ubiquinone) 1 beta subcomplex subunit 4 [K03960]
- ND-SGDH (128711143): NADH dehydrogenase (ubiquinone) 1 beta subcomplex subunit 5 [K03961]
- ND-B17 (128711849): NADH dehydrogenase (ubiquinone) 1 beta subcomplex subunit 6 [K03962]
- ND-B18 (128713268): NADH dehydrogenase (ubiquinone) 1 beta subcomplex subunit 7 [K03963]
- ND-ASHI (128719697): NADH dehydrogenase (ubiquinone) 1 beta subcomplex subunit 8 [K03964]
- ND-B22 (128711873): NADH dehydrogenase (ubiquinone) 1 beta subcomplex subunit 9 [K03965]
- ND-PDSW (128711530): NADH dehydrogenase (ubiquinone) 1 beta subcomplex subunit 10 [K03966]
- ND-B14.5B (128707664): NADH dehydrogenase (ubiquinone) 1 subunit C2 [K03968]
- GAA1 (128707561): GPI-anchor transamidase subunit GAA1 [K05289]
- PIG-K (128715652): GPI-anchor transamidase subunit K [K05290]
- PIG-S (128706918): GPI-anchor transamidase subunit S [K05291]
- PIG-T (128713868): GPI-anchor transamidase subunit T [K05292]
- PIG-U (128713742): GPI-anchor transamidase subunit U [K05293]
- 128715757: cytochrome c [K08738]
- NP15.6 (128714162): NADH dehydrogenase (ubiquinone) 1 beta subcomplex subunit 11 [K11351]
- ND-B17.2 (128711050): NADH dehydrogenase (ubiquinone) 1 alpha subcomplex subunit 12 [K11352]
- ND-B16.6 (128711853): NADH dehydrogenase (ubiquinone) 1 alpha subcomplex subunit 13 [K11353]
- 128709936: 6-phosphofructo-2-kinase / fructose-2,6-biphosphatase 2 [K19029; EC 2.7.1.105, 3.1.3.46]

Modules complete in this genome
- Serine biosynthesis, glycerate-3P => serine (M00020)
- GABA (gamma-Aminobutyrate) shunt (M00027)
- C10-C20 isoprenoid biosynthesis, non-plant eukaryotes (M00367)
- Ubiquinone biosynthesis, eukaryotes, 4-hydroxybenzoate + polyprenyl-PP => ubiquinone (M00128)
- Pyrimidine degradation, uracil => beta-alanine, thymine => 3-aminoisobutanoate (M00046)
- De novo purine biosynthesis, PRPP + glutamine => IMP (M00048)
- Adenine ribonucleotide biosynthesis, IMP => ADP,ATP (M00049)
- Guanine ribonucleotide biosynthesis, IMP => GDP,GTP (M00050)
- Pyrimidine ribonucleotide biosynthesis, UMP => UDP/UTP,CDP/CTP (M00052)
- Polyamine biosynthesis, arginine => ornithine => putrescine (M00134)
- Deoxyribonucleotide biosynthesis, ADP/GDP/CDP/UDP => dATP/dGTP/dCTP/dUTP (M00053)
- Leucine degradation, leucine => acetoacetate + acetyl-CoA (M00036)
- beta-Oxidation, acyl-CoA synthesis (M00086)
- GABA biosynthesis, eukaryotes, putrescine => GABA (M00135)
- C1-unit interconversion, eukaryotes (M00141)
- N-glycan precursor biosynthesis (M00055)
- Glycosaminoglycan biosynthesis, linkage tetrasaccharide (M00057)
- Glycosaminoglycan biosynthesis, chondroitin sulfate backbone (M00058)
- Glycosaminoglycan biosynthesis, heparan sulfate backbone (M00059)
- Cysteine biosynthesis, homocysteine + serine => cysteine (M00338)
- NADH dehydrogenase (ubiquinone) Fe-S protein/flavoprotein complex, mitochondria (M00143)
- Succinate dehydrogenase (ubiquinone) (M00148)
- Citrate cycle, first carbon oxidation, oxaloacetate => 2-oxoglutarate (M00010)
- Citrate cycle, second carbon oxidation, 2-oxoglutarate => oxaloacetate (M00011)
- Glycolysis, core module involving three-carbon compounds (M00002)
- Gluconeogenesis, oxaloacetate => fructose-6P (M00003)
- Pentose phosphate pathway (Pentose phosphate cycle) (M00004)
- PRPP biosynthesis, ribose-5P => PRPP (M00005)
- Pentose phosphate pathway, oxidative phase, glucose-6P => ribulose-5P (M00006)
- Glycolysis (Embden-Meyerhof pathway), glucose => pyruvate (M00001)
- Glutathione biosynthesis, glutamate => glutathione (M00118)
- Pentose phosphate pathway, non-oxidative phase, fructose-6P => ribose-5P (M00007)
- Malonate semialdehyde pathway, propanoyl-CoA => acetyl-CoA (M00013)
- Glucuronate pathway (uronate pathway) (M00014)
- Proline biosynthesis, glutamate => proline (M00015)
- Coenzyme A biosynthesis, pantothenate => CoA (M00120)
- C5 isoprenoid biosynthesis, mevalonate pathway (M00095)
- Acylglycerol degradation (M00098)
- Sphingosine biosynthesis (M00099)
- Sphingosine degradation (M00100)
- Purine degradation, xanthine => urea (M00546)
- Cytochrome bc1 complex respiratory unit (M00151)
- UDP-Glc biosynthesis, Glc => UDP-Glc (M00549)
- Glycine cleavage system (M00621)
- Galactose degradation, Leloir pathway, galactose => alpha-D-glucose-1P (M00632)
- UDP-Gal biosynthesis, Gal => UDP-Gal (M00554)
- N-glycosylation by oligosaccharyltransferase (M00072)
- Dermatan sulfate degradation (M00076)
- F-type ATPase, eukaryotes (M00158)
- V-type ATPase, eukaryotes (M00160)
- Fatty acid biosynthesis, initiation (M00082)
- Fatty acid biosynthesis, elongation (M00083)
- Pyruvate oxidation, pyruvate => acetyl-CoA (M00307)
- Fatty acid elongation in mitochondria (M00085)
- beta-Oxidation (M00087)
- Triacylglycerol biosynthesis (M00089)
- Phosphatidylcholine (PC) biosynthesis, choline => PC (M00090)
- Phosphatidylethanolamine (PE) biosynthesis, ethanolamine => PE (M00092)
- Ceramide biosynthesis (M00094)
- beta-Oxidation, peroxisome, VLCFA (M00861)
- Heme biosynthesis, animals and fungi, glycine => heme (M00868)
- Tetrahydrobiopterin biosynthesis, GTP => BH4 (M00842)
- Glycogen degradation, glycogen => glucose-6P (M00855)
- Glycogen biosynthesis, glucose-1P => glycogen/starch (M00854)
- Molybdenum cofactor biosynthesis, GTP => molybdenum cofactor (M00880)
- UDP-GlcNAc biosynthesis, eukaryotes, Fru-6P => UDP-GlcNAc (M00892)
- Pyrimidine deoxyribonucleotide biosynthesis, UDP => dTTP (M00938)
- Proline degradation, proline => glutamate (M00970)
- Proline metabolism (M00972)
- Guanine ribonucleotide degradation, GMP => Urate (M00959)
- Adenine ribonucleotide degradation, AMP => Urate (M00958)
- GDP-L-Fuc biosynthesis, GDP-Man => GDP-L-Fuc (M01016)
- GPI-anchor remodeling (M00983)
- Molting hormone biosynthesis, insects, 2,22,25-trideoxyecdysone => ecdysone => 20-hydroxyecdysone (M01013)
- UDP-GlcNAc biosynthesis, GlcNAc => UDP-GlcNAc (M01003)
- GDP-Man biosynthesis, Man => GDP-Man (M01015)
- Juvenile hormone biosynthesis, insects, farnesyl-PP => juvenile hormone III (M01047)
- GDP-Man biosynthesis, Fru-6P => GDP-Man (M01000)
